paer (cdanielmachado/carveme): Oxidative Phosphorylation
Organism: Pseudomonas aeruginosa PAO1
46 reactions and 82 genes.
The model file names no subsystems; reactions are grouped by the subsystem or pathway that their identifiers have in BiGG, VMH, KEGG or MetaCyc, so a group may be only a fragment of its pathway.

reaction | equation | compartment | EC | gene rule | PMID
ATPS4rpp: ATP synthase (four protons for one ATP) (periplasm) | ADP [cytosol] + Phosphate [cytosol] + 4 H+ [periplasm] => ATP [cytosol] + 3 H+ [cytosol] + H2O [cytosol] | several | 3.6.3.14 | atpD [PA5554] or (atpD [PA5554] and atpI [PA5561]) or (atpC [PA5553] and atpD [PA5554] and atpG [PA5555] and atpA [PA5556] and atpH [PA5557] and atpF [PA5558] and atpE [PA5559] and atpB [PA5560]) | -
CYTBD: Cytochrome oxidase bd (ubiquinol-8: 2 protons) | 2 H+ [cytosol] + 0.5 O2 [cytosol] + Ubiquinol-8 [cytosol] => H2O [cytosol] + Ubiquinone-8 [cytosol] + 2 H+ [extracellular space] | several | - | PA0521 | -
CYTBDpp: Cytochrome oxidase bd (ubiquinol-8: 2 protons) (periplasm) | 2 H+ [cytosol] + 0.5 O2 [cytosol] + Ubiquinol-8 [cytosol] => H2O [cytosol] + Ubiquinone-8 [cytosol] + 2 H+ [periplasm] | several | - | cioB [PA3929] and cioA [PA3930] | -
CYTBDpp_1: Cytochrome oxidase bd (plastocianine-8  2 protons) (periplasm) | 0.5 O2 + Plastoquinol => H2O + Plastoquinone | periplasm | - | - | -
CYTBO3: Cytochrome oxidase bo3 (ubiquinol-8: 2.5 protons) | 2.5 H+ [cytosol] + 0.5 O2 [cytosol] + Ubiquinol-8 [cytosol] => H2O [cytosol] + Ubiquinone-8 [cytosol] + 2.5 H+ [extracellular space] | several | - | cyoA [PA1317] and cyoB [PA1318] and cyoC [PA1319] and cyoD [PA1320] | -
CYTBO3_4pp: Cytochrome oxidase bo3 (ubiquinol-8: 4 protons) (periplasm) | 4 H+ [cytosol] + 0.5 O2 [cytosol] + Ubiquinol-8 [cytosol] => H2O [cytosol] + Ubiquinone-8 [cytosol] + 4 H+ [periplasm] | several | - | cyoD [PA1320] or (cyoA [PA1317] and cyoB [PA1318]) or (cyoA [PA1317] and cyoB [PA1318] and cyoC [PA1319]) or (cyoA [PA1317] and cyoB [PA1318] and cyoD [PA1320]) or (cyoA [PA1317] and cyoB [PA1318] and cyoC [PA1319] and cyoD [PA1320]) | -
FDH2: Formate dehydrogenase (quinone-8: 2 protons) | Formate [cytosol] + 3 H+ [cytosol] + Ubiquinone-8 [cytosol] => CO2 [cytosol] + Ubiquinol-8 [cytosol] + 2 H+ [extracellular space] | several | 1.2.2.1 | PA3534 or fdnG [PA4812] | -
FDH4pp: Formate dehydrogenase (quinone-8) (periplasm) | 2 H+ [cytosol] + Ubiquinone-8 [cytosol] + Formate [periplasm] => Ubiquinol-8 [cytosol] + CO2 [periplasm] + H+ [periplasm] | several | - | fdnG [PA4812] | -
FDH4pp_1: Formate dehydrogenase (quinone-8) (periplasm) | 2 H+ [cytosol] + Ubiquinone-8 [cytosol] + Formate [periplasm] => CO2 [cytosol] + Ubiquinol-8 [cytosol] + H+ [periplasm] | several | 1.2.2.1 | fdnG [PA4812] | -
G3PD5: Glycerol-3-phosphate dehydrogenase (ubiquinone-8) | Glycerol 3-phosphate + Ubiquinone-8 => Dihydroxyacetone phosphate + Ubiquinol-8 | cytosol | - | PA4991 | -
GLCDpp: Glucose dehydrogenase (ubiquinone-8 as acceptor) (periplasm) | Ubiquinone-8 [cytosol] + D-Glucose [periplasm] + H2O [periplasm] => Ubiquinol-8 [cytosol] + D-Gluconate [periplasm] + H+ [periplasm] | several | - | PA1112 or gcd [PA2290] | -
L_LACD2: L-Lactate dehydrogenase (ubiquinone) | L-Lactate + Ubiquinone-8 => Pyruvate + Ubiquinol-8 | cytosol | 1.1.2.3 | lldD [PA4771] | -
POX: Pyruvate oxidase | H2O + Pyruvate + Ubiquinone-8 => Acetate + CO2 + Ubiquinol-8 | cytosol | - | PA2108 or poxB [PA5297] | -
NADH16: NADH dehydrogenase (ubiquinone-8 & 3 protons) | 4 H+ [cytosol] + Nicotinamide adenine dinucleotide - reduced [cytosol] + Ubiquinone-8 [cytosol] => Nicotinamide adenine dinucleotide [cytosol] + Ubiquinol-8 [cytosol] + 3 H+ [extracellular space] | several | 1.6.5.3 | PA1883 | -
NADH16pp: NADH dehydrogenase (ubiquinone-8 & 3 protons) (periplasm) | 4 H+ [cytosol] + Nicotinamide adenine dinucleotide - reduced [cytosol] + Ubiquinone-8 [cytosol] => Nicotinamide adenine dinucleotide [cytosol] + Ubiquinol-8 [cytosol] + 3 H+ [periplasm] | several | 1.6.5.3 | PA1883 or (PA1883 and nuoD [PA2639] and nuoM [PA2648]) or (nuoA [PA2637] and nuoB [PA2638] and nuoD [PA2639] and nuoE [PA2640] and nuoF [PA2641] and nuoG [PA2642] and nuoH [PA2643] and nuoI [PA2644] and nuoJ [PA2645] and nuoK [PA2646] and nuoL [PA2647] and nuoM [PA2648] and nuoN [PA2649]) | -
NADH5: NADH dehydrogenase (ubiquinone-8 ) | H+ + Nicotinamide adenine dinucleotide - reduced + Ubiquinone-8 => Nicotinamide adenine dinucleotide + Ubiquinol-8 | cytosol | - | PA1054 or ndh [PA4538] | -
NADPHQR2: NADPH Quinone Reductase (Ubiquinone-8) | H+ + Nicotinamide adenine dinucleotide phosphate - reduced + Ubiquinone-8 => Nicotinamide adenine dinucleotide phosphate + Ubiquinol-8 | cytosol | - | qor [PA0023] or PA2580 or PA2680 | -
NADTRHD: NAD transhydrogenase | Nicotinamide adenine dinucleotide + Nicotinamide adenine dinucleotide phosphate - reduced => Nicotinamide adenine dinucleotide - reduced + Nicotinamide adenine dinucleotide phosphate | cytosol | 1.6.1.3 | pntAA [PA0195] or sth [PA2991] or (pntAA [PA0195] and pntB [PA0196]) or (pntAB [PA0195_1] and pntB [PA0196]) | -
NO3R1: Nitrate reductase (Ubiquinol-8) | 2 H+ [cytosol] + Nitrate [cytosol] + Ubiquinol-8 [cytosol] => H2O [cytosol] + Nitrite [cytosol] + Ubiquinone-8 [cytosol] + 2 H+ [extracellular space] | several | - | narI [PA3872] and narJ [PA3873] and narH [PA3874] and narG [PA3875] | -
NTRIR2x: Nitrite Reductase (NADH) | 5 H+ + 3 Nicotinamide adenine dinucleotide - reduced + Nitrite => 2 H2O + 3 Nicotinamide adenine dinucleotide + Ammonium | cytosol | 1.7.1.4 | PA3530 or (nirD [PA1780] and nirB [PA1781]) | -
NO3R1pp: Nitrate reductase (Ubiquinol-8) (periplasm) | 2 H+ [cytosol] + Nitrate [cytosol] + Ubiquinol-8 [cytosol] => H2O [cytosol] + Nitrite [cytosol] + Ubiquinone-8 [cytosol] + 2 H+ [periplasm] | several | - | (narI [PA3872] and narJ [PA3873] and narH [PA3874]) or (narI [PA3872] and narJ [PA3873] and narH [PA3874] and narG [PA3875]) | -
QRr | H+ + Nicotinamide adenine dinucleotide phosphate - reduced + Ubiquinone => Nicotinamide adenine dinucleotide phosphate + Ubiquinol | cytosol | - | PA3256 | -
SUCDi: Succinate dehydrogenase (irreversible) | Ubiquinone-8 + Succinate => Fumarate + Ubiquinol-8 | cytosol | - | PA2298 or (sdhC [PA1581] and sdhD [PA1582] and sdhA [PA1583] and sdhB [PA1584]) | -
THD2: NAD(P) transhydrogenase | Nicotinamide adenine dinucleotide - reduced [cytosol] + Nicotinamide adenine dinucleotide phosphate [cytosol] + 2 H+ [extracellular space] => 2 H+ [cytosol] + Nicotinamide adenine dinucleotide [cytosol] + Nicotinamide adenine dinucleotide phosphate - reduced [cytosol] | several | 1.6.1.1 | pntAB [PA0195_1] and pntB [PA0196] | -
THD2pp: NAD(P) transhydrogenase (periplasm) | Nicotinamide adenine dinucleotide - reduced [cytosol] + Nicotinamide adenine dinucleotide phosphate [cytosol] + 2 H+ [periplasm] => 2 H+ [cytosol] + Nicotinamide adenine dinucleotide [cytosol] + Nicotinamide adenine dinucleotide phosphate - reduced [cytosol] | several | 1.6.1.1 | pntAB [PA0195_1] and pntB [PA0196] | -
TRDR: Thioredoxin reductase (NADPH) | H+ + Nicotinamide adenine dinucleotide phosphate - reduced + Oxidized thioredoxin => Nicotinamide adenine dinucleotide phosphate + Reduced thioredoxin | cytosol | 1.8.1.9 | ahpF [PA0140] or trxB2 [PA0849] or trxB1 [PA2616] or PA2694 or PA4061 or PA4170 or (trxB1 [PA2616] and PA4061) or (trxB1 [PA2616] and trxA [PA5240]) | -
CYO1b | 0.5 O2 + 2 Ferrocytochrome c C42H53FeN8O6S2 => H2O + 2 Ferricytochrome c | cytosol | - | (ccoP1 [PA1552] and ccoO2 [PA1556] and ccoN2 [PA1557]) or (coxB [PA0105] and coxA [PA0106] and PA0107 and coIII [PA0108]) or (ccoP1 [PA1552] and ccoQ1 [PA1552_1] and ccoO1 [PA1553] and ccoN1 [PA1554]) | -
CYO1_KT: CYO1 KT | 2 H+ [cytosol] + Ubiquinol-8 [cytosol] + 2 Ferricytochrome c [cytosol] => Ubiquinone-8 [cytosol] + 2 H+ [periplasm] + 2 Ferrocytochrome c C42H53FeN8O6S2 [cytosol] | several | - | PA4429 and PA4430 and PA4431 | -
CYTBD2pp: Cytochrome oxidase bd (menaquinol-8: 2 protons) (periplasm) | 2 H+ [cytosol] + Menaquinol 8 [cytosol] + 0.5 O2 [cytosol] => H2O [cytosol] + Menaquinone 8 [cytosol] + 2 H+ [periplasm] | several | - | PA1876 | -
FDH3: Formate Dehydrogenase (menaquinone-8: 2 protons) | Formate [cytosol] + 3 H+ [cytosol] + Menaquinone 8 [cytosol] => CO2 [cytosol] + Menaquinol 8 [cytosol] + 2 H+ [extracellular space] | several | 1.2.2.1 | fdnG [PA4812] | -
NO3R2: Nitrate reductase (Menaquinol-8) | 2 H+ [cytosol] + Menaquinol 8 [cytosol] + Nitrate [cytosol] => H2O [cytosol] + Menaquinone 8 [cytosol] + Nitrite [cytosol] + 2 H+ [extracellular space] | several | - | narI [PA3872] and narJ [PA3873] and narH [PA3874] and narG [PA3875] | -
FDH5pp: Formate Dehydrogenase (menaquinone-8) (periplasm) | 2 H+ [cytosol] + Menaquinone 8 [cytosol] + Formate [periplasm] => Menaquinol 8 [cytosol] + CO2 [periplasm] + H+ [periplasm] | several | - | fdnG [PA4812] | -
NO3R2pp: Nitrate reductase (Menaquinol-8) (periplasm) | 2 H+ [cytosol] + Menaquinol 8 [cytosol] + Nitrate [cytosol] => H2O [cytosol] + Menaquinone 8 [cytosol] + Nitrite [cytosol] + 2 H+ [periplasm] | several | - | (narI [PA3872] and narJ [PA3873] and narH [PA3874]) or (narI [PA3872] and narJ [PA3873] and narH [PA3874] and narG [PA3875]) | -
FDH5pp_1: Formate Dehydrogenase (menaquinone-8) (periplasm) | 2 H+ [cytosol] + Menaquinone 8 [cytosol] + Formate [periplasm] => CO2 [cytosol] + Menaquinol 8 [cytosol] + H+ [periplasm] | several | 1.2.2.1 | fdnG [PA4812] | -
G3PD6: Glycerol-3-phosphate dehydrogenase (menaquinone-8) | Glycerol 3-phosphate + Menaquinone 8 => Dihydroxyacetone phosphate + Menaquinol 8 | cytosol | - | PA4991 | -
L_LACD3: L-Lactate dehydrogenase (menaquinone) | L-Lactate + Menaquinone 8 => Menaquinol 8 + Pyruvate | cytosol | 1.1.2.3 | lldD [PA4771] | -
NADH10: NADH dehydrogenase (menaquinone-8 & 0 protons) | H+ + Menaquinone 8 + Nicotinamide adenine dinucleotide - reduced => Menaquinol 8 + Nicotinamide adenine dinucleotide | cytosol | - | wrbA [PA0949] or PA1054 | -
NADH17pp: NADH dehydrogenase (menaquinone-8 & 3 protons) (periplasm) | 4 H+ [cytosol] + Menaquinone 8 [cytosol] + Nicotinamide adenine dinucleotide - reduced [cytosol] => Menaquinol 8 [cytosol] + Nicotinamide adenine dinucleotide [cytosol] + 3 H+ [periplasm] | several | 1.6.5.3 | PA1883 or (PA1883 and nuoD [PA2639] and nuoM [PA2648]) | -
NADH7: NADH dehydrogenase (menaquinone-8 & 2 protons) | 3 H+ [cytosol] + Menaquinone 8 [cytosol] + Nicotinamide adenine dinucleotide - reduced [cytosol] => Menaquinol 8 [cytosol] + Nicotinamide adenine dinucleotide [cytosol] + 2 H+ [extracellular space] | several | 1.6.5.3 | PA1054 or PA1883 | -
NADPHQR3: NADPH Quinone Reductase (Menaquinone-8) | H+ + Menaquinone 8 + Nicotinamide adenine dinucleotide phosphate - reduced => Menaquinol 8 + Nicotinamide adenine dinucleotide phosphate | cytosol | - | wrbA [PA0949] or PA2580 | -
DMSOR2e: Dimethyl sulfoxide reductase (Demethylmenaquinol 8) | 2-Demethylmenaquinol 8 [cytosol] + Dimethyl sulfoxide [extracellular space] => 2-Demethylmenaquinone 8 [cytosol] + Dimethyl sulfide [extracellular space] + H2O [extracellular space] | several | - | - | -
G3PD7: Glycerol-3-phosphate dehydrogenase (demethylmenaquinone-8) | 2-Demethylmenaquinone 8 + Glycerol 3-phosphate => 2-Demethylmenaquinol 8 + Dihydroxyacetone phosphate | cytosol | 1.1.99.5 | PA4991 | -
NADH18pp: NADH dehydrogenase (demethylmenaquinone-8 & 3 protons) (periplasm) | 2-Demethylmenaquinone 8 [cytosol] + 4 H+ [cytosol] + Nicotinamide adenine dinucleotide - reduced [cytosol] => 2-Demethylmenaquinol 8 [cytosol] + Nicotinamide adenine dinucleotide [cytosol] + 3 H+ [periplasm] | several | 1.6.5.3 | PA1883 or (PA1883 and nuoD [PA2639] and nuoM [PA2648]) | -
NADH8: NADH dehydrogenase (demethylmenaquinone-8 & 2.8 protons) | 2-Demethylmenaquinone 8 [cytosol] + 3.8 H+ [cytosol] + Nicotinamide adenine dinucleotide - reduced [cytosol] => 2-Demethylmenaquinol 8 [cytosol] + Nicotinamide adenine dinucleotide [cytosol] + 2.8 H+ [extracellular space] | several | 1.6.5.3 | PA1054 or PA1883 | -
NADH9: NADH dehydrogenase (demethylmenaquinone-8 & 0 protons) | 2-Demethylmenaquinone 8 + H+ + Nicotinamide adenine dinucleotide - reduced => 2-Demethylmenaquinol 8 + Nicotinamide adenine dinucleotide | cytosol | - | PA1054 | -
NADPHQR4: NADPH Quinone Reductase (2-Demethylmenaquinone-8) | 2-Demethylmenaquinone 8 + H+ + Nicotinamide adenine dinucleotide phosphate - reduced => 2-Demethylmenaquinol 8 + Nicotinamide adenine dinucleotide phosphate | cytosol | - | PA2580 | -

Genes: atpD, atpI, atpC, atpG, atpA, atpH, atpF, atpE, atpB, ccoP1, ccoO2, ccoN2, coxB, coxA, PA0107, coIII, ccoQ1, ccoO1, ccoN1, PA4429, PA4430, PA4431, PA0521, PA1876, cioB, cioA, cyoA, cyoB, cyoC, cyoD, PA3534, fdnG, PA4991, PA1112, gcd, lldD, wrbA, PA1054, PA1883, nuoD, nuoM, nuoA, nuoB, nuoE, nuoF, nuoG, nuoH, nuoI, nuoJ, nuoK, nuoL, nuoN, ndh, qor, PA2580, PA2680, pntAA, sth, pntB, pntAB, narI, narJ, narH, narG, PA3530, nirD, nirB, PA2108, poxB, PA3256, PA2298, sdhC, sdhD, sdhA, sdhB, ahpF, trxB2, trxB1, PA2694, PA4061, PA4170, trxA